# Microbial metabolism in diverse environments - Trueperella bialowiezensis
KEGG pathway tbw01120
Organism: Trueperella bialowiezensis (Prokaryotes > Bacteria > Actinomycetota > Trueperella)
Genes are placed on KEGG's reference pathway by orthology. The organism may not use every step.
Class: Pathway map

## Pentose phosphate pathway, non-oxidative phase, fructose-6P => ribose-5P (module M00007, complete in this genome)
1) D-Fructose 6-phosphate + D-Glyceraldehyde 3-phosphate <=> D-Erythrose 4-phosphate + D-Xylulose 5-phosphate (R01067, EC 2.2.1.1). Catalysed by transketolase: tkt (NCTC13354_00089).
2) D-Erythrose 4-phosphate + D-Fructose 6-phosphate <=> Sedoheptulose 7-phosphate + D-Glyceraldehyde 3-phosphate. Sedoheptulose 7-phosphate + D-Glyceraldehyde 3-phosphate <=> D-Erythrose 4-phosphate + D-Fructose 6-phosphate (R08575, EC 2.2.1.2). Catalysed by transaldolase: tal (NCTC13354_00088).
3) Sedoheptulose 7-phosphate + D-Glyceraldehyde 3-phosphate <=> D-Ribose 5-phosphate + D-Xylulose 5-phosphate (R01641, EC 2.2.1.1). Catalysed by transketolase: tkt.
4) D-Xylulose 5-phosphate <=> D-Ribulose 5-phosphate. D-Ribulose 5-phosphate <=> D-Xylulose 5-phosphate (R01529, EC 5.1.3.1). Catalysed by ribulose-phosphate 3-epimerase: rpe (NCTC13354_00117).
5) D-Ribulose 5-phosphate <=> D-Ribose 5-phosphate. D-Ribose 5-phosphate <=> D-Ribulose 5-phosphate (R01056, EC 5.3.1.6). Catalysed by ribose 5-phosphate isomerase B: rpiB (NCTC13354_00421).

## Phosphate acetyltransferase-acetate kinase pathway, acetyl-CoA => acetate (module M00579, complete in this genome)
1) Acetyl-CoA <=> Acetyl phosphate. Acetyl-CoA + Orthophosphate <=> CoA + Acetyl phosphate (R00230, EC 2.3.1.8). Catalysed by phosphate acetyltransferase: pta (NCTC13354_00473).
2) Acetyl phosphate <=> Acetate. ATP + Acetate <=> ADP + Acetyl phosphate (R00315, EC 2.7.2.1). Catalysed by acetate kinase: ackA (NCTC13354_00474).

## Pentose phosphate pathway (Pentose phosphate cycle) (module M00004, partly present)
1) beta-D-Glucose 6-phosphate <=> D-Glucono-1,5-lactone 6-phosphate. beta-D-Glucose 6-phosphate + NADP+ <=> D-Glucono-1,5-lactone 6-phosphate + NADPH + H+ (R02736, EC 1.1.1.363, 1.1.1.49). Catalysed by glucose-6-phosphate 1-dehydrogenase: zwf (NCTC13354_00087). Alternatively: beta-D-Glucose 6-phosphate + NAD+ <=> D-Glucono-1,5-lactone 6-phosphate + NADH + H+ (R10907, EC 1.1.1.363). Catalysed by glucose-6-phosphate 1-dehydrogenase: zwf.
2) D-Glucono-1,5-lactone 6-phosphate <=> 6-Phospho-D-gluconate. Reaction R02035. No gene is listed for this step.
3) 6-Phospho-D-gluconate <=> D-Ribulose 5-phosphate. 6-Phospho-D-gluconate + NADP+ <=> D-Ribulose 5-phosphate + CO2 + NADPH + H+ (R01528, EC 1.1.1.44). Catalysed by 6-phosphogluconate dehydrogenase: yqjI (NCTC13354_01160). Alternatively: 6-Phospho-D-gluconate + NAD+ <=> D-Ribulose 5-phosphate + CO2 + NADH + H+ (R10221, EC 1.1.1.343). Catalysed by 6-phosphogluconate dehydrogenase: yqjI.
4) D-Ribulose 5-phosphate <=> D-Xylulose 5-phosphate. Reaction R01529 (rpe), as in step 4 of module M00007.
5) From the product of step 3: D-Ribulose 5-phosphate <=> D-Ribose 5-phosphate. Reaction R01056 (rpiB), as in step 5 of module M00007.
6) D-Ribose 5-phosphate + D-Xylulose 5-phosphate <=> Sedoheptulose 7-phosphate + D-Glyceraldehyde 3-phosphate. Reaction R01641 (tkt), as in step 3 of module M00007.
7) Sedoheptulose 7-phosphate + D-Glyceraldehyde 3-phosphate <=> D-Erythrose 4-phosphate + D-Fructose 6-phosphate. Reaction R08575 (tal), as in step 2 of module M00007.
8) D-Erythrose 4-phosphate + D-Xylulose 5-phosphate <=> D-Fructose 6-phosphate + D-Glyceraldehyde 3-phosphate. Reaction R01067 (tkt), as in step 1 of module M00007.
9) D-Fructose 6-phosphate <=> alpha-D-Glucose 6-phosphate. alpha-D-Glucose 6-phosphate <=> D-Fructose 6-phosphate (R13199, EC 5.3.1.9). Catalysed by glucose-6-phosphate isomerase: pgi (NCTC13354_00459).
10) alpha-D-Glucose 6-phosphate <=> beta-D-Glucose 6-phosphate (R02739, EC 5.3.1.9). Catalysed by glucose-6-phosphate isomerase: pgi.

## Reductive pentose phosphate cycle (Calvin cycle) (module M00165, partly present)
1) CO2 + D-Ribulose 1,5-bisphosphate <=> 3-Phospho-D-glycerate. Reaction R00024. No gene is listed for this step.
2) 3-Phospho-D-glycerate <=> 3-Phospho-D-glyceroyl phosphate. ATP + 3-Phospho-D-glycerate <=> ADP + 3-Phospho-D-glyceroyl phosphate (R01512, EC 2.7.2.3). Catalysed by phosphoglycerate kinase: pgk (NCTC13354_00083).
3) 3-Phospho-D-glyceroyl phosphate <=> D-Glyceraldehyde 3-phosphate. D-Glyceraldehyde 3-phosphate + Orthophosphate + NAD+ <=> 3-Phospho-D-glyceroyl phosphate + NADH + H+ (R01061, EC 1.2.1.12). Catalysed by glyceraldehyde 3-phosphate dehydrogenase (phosphorylating): gapA (NCTC13354_00082).
4) D-Glyceraldehyde 3-phosphate <=> Glycerone phosphate (R01015, EC 5.3.1.1). Catalysed by triosephosphate isomerase (TIM): tpiA (NCTC13354_00084).
5) D-Glyceraldehyde 3-phosphate + Glycerone phosphate <=> D-Fructose 1,6-bisphosphate. D-Fructose 1,6-bisphosphate <=> Glycerone phosphate + D-Glyceraldehyde 3-phosphate (R01068, EC 4.1.2.13). Catalysed by fructose-bisphosphate aldolase, class II: fba (NCTC13354_01288).
6) D-Fructose 1,6-bisphosphate <=> D-Fructose 6-phosphate. Reaction R00762. No gene is listed for this step.
7) D-Fructose 6-phosphate + D-Glyceraldehyde 3-phosphate <=> D-Erythrose 4-phosphate + D-Xylulose 5-phosphate. Reaction R01067 (tkt), as in step 1 of module M00007.
8) D-Erythrose 4-phosphate + Glycerone phosphate <=> Sedoheptulose 1,7-bisphosphate. Sedoheptulose 1,7-bisphosphate <=> Glycerone phosphate + D-Erythrose 4-phosphate (R01829, EC 4.1.2.13). Catalysed by fructose-bisphosphate aldolase, class II: fba.
9) From the product of step 7: D-Erythrose 4-phosphate + D-Fructose 6-phosphate <=> Sedoheptulose 7-phosphate + D-Glyceraldehyde 3-phosphate. Reaction R08575 (tal), as in step 2 of module M00007.
10) From the product of step 8: Sedoheptulose 1,7-bisphosphate <=> Sedoheptulose 7-phosphate. Reaction R01845. No gene is listed for this step.
11) Sedoheptulose 7-phosphate + D-Glyceraldehyde 3-phosphate <=> D-Ribose 5-phosphate + D-Xylulose 5-phosphate. Reaction R01641 (tkt), as in step 3 of module M00007.
12) D-Ribose 5-phosphate <=> D-Ribulose 5-phosphate. Reaction R01056 (rpiB), as in step 5 of module M00007.
13) From the product of step 11: D-Xylulose 5-phosphate <=> D-Ribulose 5-phosphate. Reaction R01529 (rpe), as in step 4 of module M00007.
14) D-Ribulose 5-phosphate <=> D-Ribulose 1,5-bisphosphate. Reaction R01523. No gene is listed for this step.

## Reductive citrate cycle (Arnon-Buchanan cycle) (module M00173, partly present)
1) Acetyl-CoA <=> Pyruvate. Reaction R01196 or R10866. No gene is listed for this step.
2) Pyruvate <=> Phosphoenolpyruvate. ATP + Pyruvate + Orthophosphate <=> AMP + Phosphoenolpyruvate + Diphosphate (R00206, EC 2.7.9.1). Catalysed by pyruvate, orthophosphate dikinase: ppdK (NCTC13354_01359).
3) Phosphoenolpyruvate <=> Oxaloacetate. Reaction R00345. No gene is listed for this step.
4) Oxaloacetate <=> (S)-Malate. (S)-Malate + NAD+ <=> Oxaloacetate + NADH + H+ (R00342, EC 1.1.1.37). Catalysed by malate dehydrogenase: mdh (NCTC13354_01638).
5) (S)-Malate <=> Fumarate. (S)-Malate <=> Fumarate + H2O (R01082, EC 4.2.1.2). Catalysed by fumarate hydratase, class II: fumC (NCTC13354_00479).
6) Fumarate <=> Succinate. Quinone + Succinate <=> Hydroquinone + Fumarate (R02164, EC 1.3.5.1). Catalysed by succinate dehydrogenase flavoprotein subunit: frdA_1 (NCTC13354_00494), frdA_2 (NCTC13354_01535); succinate dehydrogenase iron-sulfur subunit: frdB_1 (NCTC13354_00493), frdB_2 (NCTC13354_01536); succinate dehydrogenase cytochrome b subunit: NCTC13354_00495, NCTC13354_01534.
7) Succinate <=> Succinyl-CoA. ATP + Succinate + CoA <=> ADP + Orthophosphate + Succinyl-CoA (R00405, EC 6.2.1.5). Catalysed by succinyl-CoA synthetase alpha subunit: sucD (NCTC13354_00466); succinyl-CoA synthetase beta subunit: sucC (NCTC13354_00467).
8) Succinyl-CoA <=> 2-Oxoglutarate. Reaction R01197. No gene is listed for this step.
9) 2-Oxoglutarate <=> Isocitrate. Isocitrate + NADP+ <=> 2-Oxoglutarate + CO2 + NADPH + H+ (R00267, EC 1.1.1.42). Catalysed by isocitrate dehydrogenase: icd (NCTC13354_00659).
10) Isocitrate <=> cis-Aconitate. Isocitrate <=> cis-Aconitate + H2O (R01900, EC 4.2.1.3). Catalysed by aconitate hydratase: acnA (NCTC13354_00185).
11) cis-Aconitate <=> Citrate. Citrate <=> cis-Aconitate + H2O (R01325, EC 4.2.1.3). Catalysed by aconitate hydratase: acnA.
12) Citrate <=> (3S)-Citryl-CoA. Reaction R01322. No gene is listed for this step.
13) (3S)-Citryl-CoA <=> Oxaloacetate + Acetyl-CoA. Reaction R00354. No gene is listed for this step.

## Semi-phosphorylative Entner-Doudoroff pathway, gluconate => glycerate-3P (module M00308, partly present)
1) D-Gluconic acid <=> 2-Dehydro-3-deoxy-D-gluconate. Reaction R01538. No gene is listed for this step.
2) 2-Dehydro-3-deoxy-D-gluconate <=> 2-Dehydro-3-deoxy-6-phospho-D-gluconate. ATP + 2-Dehydro-3-deoxy-D-gluconate <=> ADP + 2-Dehydro-3-deoxy-6-phospho-D-gluconate (R01541, EC 2.7.1.45). Catalysed by 2-dehydro-3-deoxygluconokinase: ydjH (NCTC13354_00259), iolC_1 (NCTC13354_01130), iolC_2 (NCTC13354_01339).
3) 2-Dehydro-3-deoxy-6-phospho-D-gluconate <=> D-Glyceraldehyde 3-phosphate + Pyruvate (R05605, EC 4.1.2.14). Catalysed by 2-dehydro-3-deoxyphosphogluconate aldolase / (4S)-4-hydroxy-2-oxoglutarate aldolase: eda (NCTC13354_01129).
4) D-Glyceraldehyde 3-phosphate <=> 3-Phospho-D-glyceroyl phosphate. Reaction R01061 (gapA), as in step 3 of module M00165.
5) 3-Phospho-D-glyceroyl phosphate <=> 3-Phospho-D-glycerate. Reaction R01512 (pgk), as in step 2 of module M00165.

## Homoprotocatechuate degradation, homoprotocatechuate => 2-oxohept-3-enedioate (module M00533, partly present)
1) 3,4-Dihydroxyphenylacetate <=> 2-Hydroxy-5-carboxymethylmuconate semialdehyde. Reaction R03303. No gene is listed for this step.
2) 2-Hydroxy-5-carboxymethylmuconate semialdehyde <=> 5-Carboxymethyl-2-hydroxymuconate. 2-Hydroxy-5-carboxymethylmuconate semialdehyde + NAD+ + H2O <=> 5-Carboxymethyl-2-hydroxymuconate + NADH + H+ (R04418, EC 1.2.1.60). Catalysed by 5-carboxymethyl-2-hydroxymuconic-semialdehyde dehydrogenase: amnC (NCTC13354_01146).
3) 5-Carboxymethyl-2-hydroxymuconate <=> 5-Carboxy-2-oxohept-3-enedioate. Reaction R04379. No gene is listed for this step.
4) 5-Carboxy-2-oxohept-3-enedioate <=> 2-Hydroxyhepta-2,4-dienedioate. 5-Carboxy-2-oxohept-3-enedioate <=> 2-Hydroxyhepta-2,4-dienedioate + CO2 (R04380, EC 4.1.1.68). Catalysed by 5-oxopent-3-ene-1,2,5-tricarboxylate decarboxylase / 2-hydroxyhepta-2,4-diene-1,7-dioate isomerase: hpcE (NCTC13354_01145).
5) 2-Hydroxyhepta-2,4-dienedioate <=> 2-Oxohept-3-enedioate. 2-Oxohept-3-enedioate <=> 2-Hydroxyhepta-2,4-dienedioate (R04134, EC 5.3.3.-). Catalysed by 5-oxopent-3-ene-1,2,5-tricarboxylate decarboxylase / 2-hydroxyhepta-2,4-diene-1,7-dioate isomerase: hpcE.

## Further reactions
  Acetyl-CoA <=> Malonyl-CoA. ATP + Acetyl-CoA + HCO3- <=> ADP + Orthophosphate + Malonyl-CoA (R00742, EC 6.4.1.2). Catalysed by acetyl-CoA/propionyl-CoA/long-chain acyl-CoA carboxylase, biotin carboxylase, biotin carboxyl carrier protein: accC (NCTC13354_01641).
  Propanoyl-CoA <=> (S)-Methylmalonyl-CoA. ATP + Propanoyl-CoA + HCO3- <=> ADP + Orthophosphate + (S)-Methylmalonyl-CoA (R01859, EC 6.4.1.3). Catalysed by propionyl-CoA carboxylase beta subunit: accD5 (NCTC13354_01642); acetyl-CoA/propionyl-CoA/long-chain acyl-CoA carboxylase, biotin carboxylase, biotin carboxyl carrier protein: accC.
  Acetoacetyl-CoA <=> Acetyl-CoA. 2 Acetyl-CoA <=> CoA + Acetoacetyl-CoA (R00238, EC 2.3.1.9). Catalysed by acetyl-CoA C-acetyltransferase: thlA (NCTC13354_01344).
  Oxaloacetate + Acetyl-CoA <=> Citrate. Citrate + CoA <=> Acetyl-CoA + H2O + Oxaloacetate (R00351, EC 2.3.3.1). Catalysed by citrate synthase: gltA2 (NCTC13354_00643).
  Isocitrate <=> Oxalosuccinate. Isocitrate + NADP+ <=> Oxalosuccinate + NADPH + H+ (R01899, EC 1.1.1.42). Catalysed by isocitrate dehydrogenase: icd.
  Oxalosuccinate <=> 2-Oxoglutarate. Oxalosuccinate <=> 2-Oxoglutarate + CO2 (R00268, EC 1.1.1.42). Catalysed by isocitrate dehydrogenase: icd.
  2-Oxoglutarate <=> L-Glutamate. L-Glutamate + NADP+ + H2O <=> 2-Oxoglutarate + Ammonia + NADPH + H+ (R00248, EC 1.4.1.3, 1.4.1.4). Catalysed by glutamate dehydrogenase (NAD(P)+): gdhA_1 (NCTC13354_00680); glutamate dehydrogenase (NADP+): gdhA_2 (NCTC13354_01294).
  5-Oxopentanoate <=> Glutarate. 5-Oxopentanoate + NAD+ + H2O <=> Glutarate + NADH + H+ (R02401, EC 1.2.1.20). Catalysed by succinate-semialdehyde dehydrogenase / glutarate-semialdehyde dehydrogenase: gabD2 (NCTC13354_00742), gabD (NCTC13354_01144).
  Glycine <=> L-Serine. 5,10-Methylenetetrahydrofolate + Glycine + H2O <=> Tetrahydrofolate + L-Serine (R00945, EC 2.1.2.1). Catalysed by glycine hydroxymethyltransferase: glyA1 (NCTC13354_01649).
  D-Glycerate <=> 2-Phospho-D-glycerate. D-Glycerate + ATP <=> 2-Phospho-D-glycerate + ADP (R08572, EC 2.7.1.165). Catalysed by glycerate 2-kinase: glxK (NCTC13354_01347).
  2-Phospho-D-glycerate <=> Phosphoenolpyruvate. 2-Phospho-D-glycerate <=> Phosphoenolpyruvate + H2O (R00658, EC 4.2.1.11). Catalysed by enolase 1/2/3: eno (NCTC13354_00713).
  trans-Cinnamate <=> cis-3-(3-Carboxyethenyl)-3,5-cyclohexadiene-1,2-diol. trans-Cinnamate + Oxygen + NADH + H+ <=> cis-3-(3-Carboxyethenyl)-3,5-cyclohexadiene-1,2-diol + NAD+ (R06783, EC 1.14.12.19). Catalysed by 3-phenylpropionate/trans-cinnamate dioxygenase ferredoxin component: bphA3 (NCTC13354_00016).
  Formate + Tetrahydrofolate <=> 10-Formyltetrahydrofolate. Tetrahydrofolate + Formate + ATP <=> ADP + Orthophosphate + 10-Formyltetrahydrofolate (R00943, EC 6.3.4.3). Catalysed by formate--tetrahydrofolate ligase: fhs (NCTC13354_01805).
  10-Formyltetrahydrofolate <=> 5,10-Methenyltetrahydrofolate. 5,10-Methenyltetrahydrofolate + H2O <=> 10-Formyltetrahydrofolate + H+ (R01655, EC 3.5.4.9). Catalysed by methylenetetrahydrofolate dehydrogenase (NADP+) / methenyltetrahydrofolate cyclohydrolase: folD (NCTC13354_01650).
  5,10-Methenyltetrahydrofolate <=> 5,10-Methylenetetrahydrofolate. 5,10-Methylenetetrahydrofolate + NADP+ <=> 5,10-Methenyltetrahydrofolate + NADPH (R01220, EC 1.5.1.5). Catalysed by methylenetetrahydrofolate dehydrogenase (NADP+) / methenyltetrahydrofolate cyclohydrolase: folD.
  5,10-Methylenetetrahydrofolate <=> 5-Methyltetrahydrofolate. 5-Methyltetrahydrofolate + NAD+ <=> 5,10-Methylenetetrahydrofolate + NADH + H+ (R07168, EC 1.5.1.54). Catalysed by methylenetetrahydrofolate reductase (NADH): metF (NCTC13354_01505).
  Coenzyme F420-0 <=> Coenzyme F420-1. Coenzyme F420-0 + GTP + L-Glutamate <=> Coenzyme F420-1 + GDP + Orthophosphate (R09399, EC 6.3.2.31). Catalysed by coenzyme F420-0:L-glutamate ligase / coenzyme F420-1:gamma-L-glutamate ligase: NCTC13354_00400.
  Coenzyme F420-1 <=> Coenzyme F420. Coenzyme F420-1 + GTP + L-Glutamate <=> Coenzyme F420 + GDP + Orthophosphate (R09400, EC 6.3.2.34). Catalysed by coenzyme F420-0:L-glutamate ligase / coenzyme F420-1:gamma-L-glutamate ligase: NCTC13354_00400.
  (2R)-3-Sulfolactate <=> 3-Sulfopyruvate. (2R)-3-Sulfolactate + NAD+ <=> 3-Sulfopyruvate + NADH + H+ (R07136, EC 1.1.1.37). Catalysed by malate dehydrogenase: mdh.
  L-Aspartate <=> 4-Phospho-L-aspartate. ATP + L-Aspartate <=> ADP + 4-Phospho-L-aspartate (R00480, EC 2.7.2.4). Catalysed by aspartate kinase: lysC (NCTC13354_00818).
  4-Phospho-L-aspartate <=> L-Aspartate 4-semialdehyde. L-Aspartate 4-semialdehyde + Orthophosphate + NADP+ <=> 4-Phospho-L-aspartate + NADPH + H+ (R02291, EC 1.2.1.11). Catalysed by aspartate-semialdehyde dehydrogenase: asd (NCTC13354_00817).
  D-Galacturonate <=> D-Tagaturonate (R01983, EC 5.3.1.12). Catalysed by glucuronate isomerase: uxaC (NCTC13354_01153).
  D-Fructose 6-phosphate <=> D-Fructose 1,6-bisphosphate. ATP + D-Fructose 6-phosphate <=> ADP + D-Fructose 1,6-bisphosphate (R00756, EC 2.7.1.11). Catalysed by 6-phosphofructokinase 1: pfkA (NCTC13354_00460).
  (Z)-But-2-ene-1,2,3-tricarboxylate <=> (2S,3R)-3-Hydroxybutane-1,2,3-tricarboxylate. (2S,3R)-3-Hydroxybutane-1,2,3-tricarboxylate <=> (Z)-But-2-ene-1,2,3-tricarboxylate + H2O (R04425, EC 4.2.1.99). Catalysed by aconitate hydratase A / 2-methylisocitrate dehydratase: acnA.
  Pyruvate <=> Phosphoenolpyruvate. ATP + Pyruvate <=> ADP + Phosphoenolpyruvate (R00200, EC 2.7.1.40). Catalysed by pyruvate kinase: pyk (NCTC13354_00065).
  Phosphonoacetaldehyde <=> Acetaldehyde. Phosphonoacetaldehyde + H2O <=> Acetaldehyde + Orthophosphate (R00747, EC 3.11.1.1). Catalysed by phosphonoacetaldehyde hydrolase: phnX (NCTC13354_01320).
  Pyruvate <=> Acetyl-CoA. Pyruvate + CoA + NAD+ <=> Acetyl-CoA + CO2 + NADH + H+ (R00209, EC 1.2.1.104). Catalysed by pyruvate dehydrogenase E1 component: aceE (NCTC13354_00244); dihydrolipoyl dehydrogenase: pdhD (NCTC13354_00225); pyruvate dehydrogenase E2 component (dihydrolipoyllysine-residue acetyltransferase): dlaT (NCTC13354_00226).
  Pyruvate <=> Acetyl-CoA. Acetyl-CoA + Formate <=> CoA + Pyruvate (R00212, EC 2.3.1.54). Catalysed by formate C-acetyltransferase: pflB_2 (NCTC13354_00449).
  Pyruvate + Succinate semialdehyde <=> 2,4-Dihydroxyhept-2-enedioate. Succinate semialdehyde + Pyruvate <=> 2,4-Dihydroxyhept-2-enedioate (R01647, EC 4.1.2.52). Catalysed by 4-hydroxy-2-oxoheptanedioate aldolase: hpcH (NCTC13354_01152).
  Succinate semialdehyde <=> Succinate. Succinate semialdehyde + NAD+ + H2O <=> Succinate + NADH + H+ (R00713, EC 1.2.1.16). Catalysed by succinate-semialdehyde dehydrogenase / glutarate-semialdehyde dehydrogenase: gabD2, gabD.
  Succinate semialdehyde <=> Succinate. Succinate semialdehyde + NADP+ + H2O <=> Succinate + NADPH + H+ (R00714, EC 1.2.1.16, 1.2.1.79). Catalysed by succinate-semialdehyde dehydrogenase / glutarate-semialdehyde dehydrogenase: gabD2, gabD.
  Oxaloacetate <=> Phosphoenolpyruvate. GTP + Oxaloacetate <=> GDP + Phosphoenolpyruvate + CO2 (R00431, EC 4.1.1.32). Catalysed by phosphoenolpyruvate carboxykinase (GTP): pckG (NCTC13354_01632).
  Oxaloacetate <=> Phosphoenolpyruvate. ITP + Oxaloacetate <=> IDP + Phosphoenolpyruvate + CO2 (R00726, EC 4.1.1.32). Catalysed by phosphoenolpyruvate carboxykinase (GTP): pckG.
  L-Glutamate <=> 2-Oxoglutarate. L-Glutamate + NAD+ + H2O <=> 2-Oxoglutarate + Ammonia + NADH + H+ (R00243, EC 1.4.1.3). Catalysed by glutamate dehydrogenase (NAD(P)+): gdhA_1.
  2-Oxoglutarate <=> Succinyl-CoA. 2-Oxoglutarate + CoA + NAD+ <=> Succinyl-CoA + CO2 + NADH + H+ (R08549, EC 1.2.1.105). Catalysed by dihydrolipoyl dehydrogenase: pdhD; multifunctional 2-oxoglutarate metabolism enzyme: kgd (NCTC13354_01464).
  L-Glutamate <=> L-Glutamyl-tRNA(Glu). tRNA(Glu) + L-Glutamate + ATP <=> L-Glutamyl-tRNA(Glu) + Diphosphate + AMP (R05578, EC 6.1.1.17). Catalysed by glutamyl-tRNA synthetase: gltX_1 (NCTC13354_01276), gltX_2 (NCTC13354_01741).
  L-Glutamyl-tRNA(Glu) <=> (S)-4-Amino-5-oxopentanoate. L-Glutamyl-tRNA(Glu) + NADPH + H+ <=> (S)-4-Amino-5-oxopentanoate + tRNA(Glu) + NADP+ (R04109, EC 1.2.1.70). Catalysed by glutamyl-tRNA reductase: hemA (NCTC13354_01098).
  (S)-4-Amino-5-oxopentanoate <=> 5-Aminolevulinate. 5-Aminolevulinate <=> (S)-4-Amino-5-oxopentanoate (R02272, EC 5.4.3.8). Catalysed by glutamate-1-semialdehyde 2,1-aminomutase: hemL2 (NCTC13354_01104).
  5-Aminolevulinate <=> Porphobilinogen. 2 5-Aminolevulinate <=> Porphobilinogen + 2 H2O (R00036, EC 4.2.1.24). Catalysed by porphobilinogen synthase: hemB (NCTC13354_01103).
  Porphobilinogen <=> Hydroxymethylbilane. 4 Porphobilinogen + H2O <=> Hydroxymethylbilane + 4 Ammonia (R00084, EC 2.5.1.61). Catalysed by hydroxymethylbilane synthase: hemC (NCTC13354_01101).
  Hydroxymethylbilane <=> Uroporphyrinogen III. Hydroxymethylbilane <=> Uroporphyrinogen III + H2O (R03165, EC 4.2.1.75). Catalysed by uroporphyrinogen-III synthase: NCTC13354_01102.
  3-Phospho-D-glycerate <=> 3-Phosphonooxypyruvate. 3-Phospho-D-glycerate + NAD+ <=> 3-Phosphonooxypyruvate + NADH + H+ (R01513, EC 1.1.1.95). Catalysed by D-3-phosphoglycerate dehydrogenase / 2-oxoglutarate reductase: serA_1 (NCTC13354_00305).
  Glycerone phosphate <=> Methylglyoxal. Glycerone phosphate <=> Methylglyoxal + Orthophosphate (R01016, EC 4.2.3.3). Catalysed by methylglyoxal synthase: mgsA (NCTC13354_00508).
  D-Fructose 6-phosphate <=> D-Fructose 1,6-bisphosphate. Diphosphate + D-Fructose 6-phosphate <=> Orthophosphate + D-Fructose 1,6-bisphosphate (R00764, EC 2.7.1.90). Catalysed by diphosphate-dependent phosphofructokinase: pfp (NCTC13354_00210).
  D-Ribose 5-phosphate <=> 5-Phospho-alpha-D-ribose 1-diphosphate. ATP + D-Ribose 5-phosphate <=> AMP + 5-Phospho-alpha-D-ribose 1-diphosphate (R01049, EC 2.7.6.1). Catalysed by ribose-phosphate pyrophosphokinase: prs (NCTC13354_00724).
  L-Serine <=> O-Acetyl-L-serine. L-Serine + Acetyl-CoA <=> O-Acetyl-L-serine + CoA (R00586, EC 2.3.1.30). Catalysed by serine O-acetyltransferase: cysE (NCTC13354_00420).
  Hydrogen sulfide + O-Acetyl-L-serine <=> Acetate + L-Cysteine. O-Acetyl-L-serine + Hydrogen sulfide <=> L-Cysteine + Acetate (R00897, EC 2.5.1.47). Catalysed by cysteine synthase: cysK1 (NCTC13354_00419).
  L-Serine <=> 5,10-Methylenetetrahydromethanopterin. L-Serine + 5,6,7,8-Tetrahydromethanopterin <=> 5,10-Methylenetetrahydromethanopterin + Glycine + H2O (R09099, EC 2.1.2.1). Catalysed by glycine hydroxymethyltransferase: glyA1.
  2-Phospho-D-glycerate <=> 3-Phospho-D-glycerate (R01518, EC 5.4.2.11). Catalysed by 2,3-bisphosphoglycerate-dependent phosphoglycerate mutase: gpmA (NCTC13354_00841).
  alpha-D-Glucose 6-phosphate <=> beta-D-Fructose 6-phosphate (R02740, EC 5.3.1.9). Catalysed by glucose-6-phosphate isomerase: pgi.
  Phenol <=> Catechol. Phenol + Oxygen + NADPH + H+ <=> Catechol + NADP+ + H2O (R00815, EC 1.14.13.7). Catalysed by phenol 2-monooxygenase (NADPH): pcpB (NCTC13354_01150).
  3-Cresol <=> 2,3-Dihydroxytoluene. 3-Cresol + Oxygen + NADPH + H+ <=> 2,3-Dihydroxytoluene + NADP+ + H2O (R03566, EC 1.14.13.7). Catalysed by phenol 2-monooxygenase (NADPH): pcpB.
  L-Aspartate 4-semialdehyde <=> (2S,4S)-4-Hydroxy-2,3,4,5-tetrahydrodipicolinate. L-Aspartate 4-semialdehyde + Pyruvate <=> (2S,4S)-4-Hydroxy-2,3,4,5-tetrahydrodipicolinate + H2O (R10147, EC 4.3.3.7). Catalysed by 4-hydroxy-tetrahydrodipicolinate synthase: dapA (NCTC13354_00325), yagE (NCTC13354_01454).
  2-Oxohept-3-enedioate <=> 2,4-Dihydroxyhept-2-enedioate. 2-Oxohept-3-enedioate + H2O <=> 2,4-Dihydroxyhept-2-enedioate (R04132, EC 4.2.1.-). Catalysed by 2-oxo-hept-3-ene-1,7-dioate hydratase: xylJ (NCTC13354_01151).
  Dimethyl sulfide <=> Dimethyl sulfoxide. Dimethyl sulfide + Menaquinone + H2O <=> Dimethyl sulfoxide + Menaquinol (R09501, EC 1.8.5.3). Catalysed by anaerobic dimethyl sulfoxide reductase subunit A: dmsA (NCTC13354_01266); anaerobic dimethyl sulfoxide reductase subunit B: dmsB (NCTC13354_01265).
  Acrylic acid <=> Acrylamide. Acrylic acid + Ammonia <=> Acrylamide + H2O (R05551, EC 3.5.1.4). Catalysed by amidase: fmdA (NCTC13354_01022), nylA (NCTC13354_01285).
  3-Oxoadipate <=> 3-Oxoadipyl-CoA. Succinyl-CoA + 3-Oxoadipate <=> Succinate + 3-Oxoadipyl-CoA (R02990, EC 2.8.3.6). Catalysed by 3-oxoadipate CoA-transferase, alpha subunit: pcaI (NCTC13354_00719); 3-oxoadipate CoA-transferase, beta subunit: pcaJ (NCTC13354_00720).
  D-Glucose 1-phosphate <=> UDP-glucose. UTP + D-Glucose 1-phosphate <=> Diphosphate + UDP-glucose (R00289, EC 2.7.7.9). Catalysed by UTP--glucose-1-phosphate uridylyltransferase: NCTC13354_01738.
  O-Phospho-L-serine <=> L-Serine. O-Phospho-L-serine + H2O <=> L-Serine + Orthophosphate (R00582, EC 3.1.3.3). Catalysed by phosphoserine phosphatase: serB (NCTC13354_00024).
  Ethanol <=> Acetaldehyde. Ethanol + NAD+ <=> Acetaldehyde + NADH + H+ (R00754, EC 1.1.1.1). Catalysed by alcohol dehydrogenase, propanol-preferring: adh (NCTC13354_01639).
  D-Fructose 1-phosphate <=> Glycerone phosphate. D-Fructose 1-phosphate <=> Glycerone phosphate + D-Glyceraldehyde (R02568, EC 4.1.2.13). Catalysed by fructose-bisphosphate aldolase, class II: fba.
  alpha-D-Glucose <=> beta-D-Glucose (R01602, EC 5.1.3.3). Catalysed by aldose 1-epimerase: NCTC13354_01820.
  beta-D-Glucose <=> beta-D-Glucose 6-phosphate. ATP + beta-D-Glucose <=> ADP + beta-D-Glucose 6-phosphate (R01600, EC 2.7.1.2). Catalysed by glucokinase: glkA_1 (NCTC13354_01260), glkA_2 (NCTC13354_01455).
  beta-D-Glucose <=> beta-D-Glucose 6-phosphate. Polyphosphate + beta-D-Glucose <=> Polyphosphate + beta-D-Glucose 6-phosphate (R02187, EC 2.7.1.63). Catalysed by polyphosphate glucokinase: ppgK_1 (NCTC13354_00233), ppgK_2 (NCTC13354_00510).
  alpha-D-Glucose <=> alpha-D-Glucose 6-phosphate. ATP + alpha-D-Glucose <=> ADP + alpha-D-Glucose 6-phosphate (R01786, EC 2.7.1.2). Catalysed by glucokinase: glkA_1, glkA_2.
  alpha-D-Glucose <=> alpha-D-Glucose 6-phosphate. Polyphosphate + alpha-D-Glucose <=> Polyphosphate + alpha-D-Glucose 6-phosphate (R02189, EC 2.7.1.63). Catalysed by polyphosphate glucokinase: ppgK_1, ppgK_2.
  D-Glucose 1-phosphate <=> alpha-D-Glucose 6-phosphate (R00959, EC 5.4.2.2). Catalysed by phosphoglucomutase: pgm (NCTC13354_01165).
  D-Glucuronate <=> D-Fructuronate (R01482, EC 5.3.1.12). Catalysed by glucuronate isomerase: uxaC.
  L-Homoserine <=> O-Phospho-L-homoserine. ATP + L-Homoserine <=> ADP + O-Phospho-L-homoserine (R01771, EC 2.7.1.39). Catalysed by homoserine kinase: thrB (NCTC13354_01475).
  O-Phospho-L-homoserine <=> L-Threonine. O-Phospho-L-homoserine + H2O <=> L-Threonine + Orthophosphate (R01466, EC 4.2.3.1). Catalysed by threonine synthase: thrC (NCTC13354_01474).
  L-Homoserine <=> L-Aspartate 4-semialdehyde. L-Homoserine + NAD+ <=> L-Aspartate 4-semialdehyde + NADH + H+ (R01773, EC 1.1.1.3). Catalysed by homoserine dehydrogenase: hom (NCTC13354_01473).
  L-Homoserine <=> L-Aspartate 4-semialdehyde. L-Homoserine + NADP+ <=> L-Aspartate 4-semialdehyde + NADPH + H+ (R01775, EC 1.1.1.3). Catalysed by homoserine dehydrogenase: hom.
  L-Homoserine <=> O-Succinyl-L-homoserine. Succinyl-CoA + L-Homoserine <=> CoA + O-Succinyl-L-homoserine (R01777, EC 2.3.1.46). Catalysed by homoserine O-acetyltransferase/O-succinyltransferase: metX (NCTC13354_01366).
  (S)-Lactate <=> Pyruvate. (S)-Lactate + NAD+ <=> Pyruvate + NADH + H+ (R00703, EC 1.1.1.27). Catalysed by L-lactate dehydrogenase: ldh2 (NCTC13354_00784).
  D-Mannonate <=> D-Fructuronate. D-Mannonate + NAD+ <=> D-Fructuronate + NADH + H+ (R02454, EC 1.1.1.57). Catalysed by fructuronate reductase: por (NCTC13354_01127).
  meso-2,6-Diaminoheptanedioate <=> L-Lysine. meso-2,6-Diaminoheptanedioate <=> L-Lysine + CO2 (R00451, EC 4.1.1.20). Catalysed by diaminopimelate decarboxylase: lysA (NCTC13354_01472).
  2-Carboxy-2,5-dihydro-5-oxofuran-2-acetate <=> 2-Oxo-2,3-dihydrofuran-5-acetate. 2-Carboxy-2,5-dihydro-5-oxofuran-2-acetate <=> 2-Oxo-2,3-dihydrofuran-5-acetate + CO2 (R03470, EC 4.1.1.44). Catalysed by 4-carboxymuconolactone decarboxylase: NCTC13354_00345.
  D-Allose 6-phosphate <=> D-Allulose 6-phosphate (R09030, EC 5.3.1.6). Catalysed by ribose 5-phosphate isomerase B: rpiB.
  D-Allulose 6-phosphate <=> D-Fructose 6-phosphate (R09031, EC 5.1.3.-). Catalysed by D-allulose-6-phosphate 3-epimerase: alsE (NCTC13354_00478).
  2-Aminoethylphosphonate <=> Phosphonoacetaldehyde. 2-Aminoethylphosphonate + Pyruvate <=> Phosphonoacetaldehyde + L-Alanine (R04152, EC 2.6.1.37). Catalysed by 2-aminoethylphosphonate-pyruvate transaminase: phnW (NCTC13354_01319).
  O-Phospho-L-serine <=> 3-Phosphonooxypyruvate. O-Phospho-L-serine + 2-Oxoglutarate <=> 3-Phosphonooxypyruvate + L-Glutamate (R04173, EC 2.6.1.52). Catalysed by phosphoserine aminotransferase: serC (NCTC13354_00791).
  2,3,4,5-Tetrahydrodipicolinate <=> (2S,4S)-4-Hydroxy-2,3,4,5-tetrahydrodipicolinate. 2,3,4,5-Tetrahydrodipicolinate + NAD+ + H2O <=> (2S,4S)-4-Hydroxy-2,3,4,5-tetrahydrodipicolinate + NADH + H+ (R04198, EC 1.17.1.8). Catalysed by 4-hydroxy-tetrahydrodipicolinate reductase: dapB (NCTC13354_00328).
  2,3,4,5-Tetrahydrodipicolinate <=> (2S,4S)-4-Hydroxy-2,3,4,5-tetrahydrodipicolinate. 2,3,4,5-Tetrahydrodipicolinate + NADP+ + H2O <=> (2S,4S)-4-Hydroxy-2,3,4,5-tetrahydrodipicolinate + NADPH + H+ (R04199, EC 1.17.1.8). Catalysed by 4-hydroxy-tetrahydrodipicolinate reductase: dapB.
  N-Succinyl-LL-2,6-diaminoheptanedioate <=> N-Succinyl-2-L-amino-6-oxoheptanedioate. N-Succinyl-LL-2,6-diaminoheptanedioate + 2-Oxoglutarate <=> N-Succinyl-2-L-amino-6-oxoheptanedioate + L-Glutamate (R04475, EC 2.6.1.17). Catalysed by acetylornithine/N-succinyldiaminopimelate aminotransferase: argD (NCTC13354_01872).
  trans-3-Chloro-2-propene-1-ol <=> trans-3-Chloroallyl aldehyde. trans-3-Chloro-2-propene-1-ol + NAD+ <=> trans-3-Chloroallyl aldehyde + NADH + H+ (R05233, EC 1.1.1.1). Catalysed by alcohol dehydrogenase, propanol-preferring: adh.
  cis-3-Chloro-2-propene-1-ol <=> cis-3-Chloroallyl aldehyde. cis-3-Chloro-2-propene-1-ol + NAD+ <=> cis-3-Chloroallyl aldehyde + NADH + H+ (R05234, EC 1.1.1.1). Catalysed by alcohol dehydrogenase, propanol-preferring: adh.
  Phenylpropanoate <=> cis-3-(Carboxy-ethyl)-3,5-cyclo-hexadiene-1,2-diol. Phenylpropanoate + Oxygen + NADH + H+ <=> cis-3-(Carboxy-ethyl)-3,5-cyclo-hexadiene-1,2-diol + NAD+ (R06782, EC 1.14.12.19). Catalysed by 3-phenylpropionate/trans-cinnamate dioxygenase ferredoxin component: bphA3.
  Lactoyl-CoA <=> (S)-Lactate. Lactoyl-CoA + Acetate <=> (S)-Lactate + Acetyl-CoA (R05508, EC 2.8.3.1). Catalysed by propionate CoA-transferase: ctfB (NCTC13354_01343).
  D-Mannonate <=> 2-Dehydro-3-deoxy-D-gluconate. D-Mannonate <=> 2-Dehydro-3-deoxy-D-gluconate + H2O (R05606, EC 4.2.1.8). Catalysed by mannonate dehydratase: uxuA (NCTC13354_01128).
  1-Hydroxymethylnaphthalene <=> 1-Naphthaldehyde. 1-Hydroxymethylnaphthalene + NAD+ <=> 1-Naphthaldehyde + NADH + H+ (R06917, EC 1.1.1.1). Catalysed by alcohol dehydrogenase, propanol-preferring: adh.
  (2-Naphthyl)methanol <=> 2-Naphthaldehyde. (2-Naphthyl)methanol + NAD+ <=> 2-Naphthaldehyde + NADH + H+ (R06927, EC 1.1.1.1). Catalysed by alcohol dehydrogenase, propanol-preferring: adh.
  2-Phenylacetamide <=> Phenylacetic acid. 2-Phenylacetamide + H2O <=> Phenylacetic acid + Ammonia (R02540, EC 3.5.1.4). Catalysed by amidase: fmdA, nylA.
  Benzamide <=> Benzoate. Benzamide + H2O <=> Benzoate + Ammonia (R05590, EC 3.5.1.4). Catalysed by amidase: fmdA, nylA.
  Methanesulfonic acid <=> Sulfite. Methanesulfonic acid + Reduced FMN + Oxygen <=> FMN + Sulfite + H2O + Formaldehyde (R10206, EC 1.14.14.34, 1.14.14.5). Catalysed by FMN reductase: ssuE (NCTC13354_01539).

## Modules complete in this genome
  Pentose phosphate pathway, non-oxidative phase, fructose-6P => ribose-5P (M00007)
  Phosphate acetyltransferase-acetate kinase pathway, acetyl-CoA => acetate (M00579)
